One subsystem of TBhypo3463 (joshamilton/Hamilton_acI_2017), a genome-scale metabolic model of an organism or community that the file does not name: 3 reactions and 4 genes.
The model file names no subsystems; reactions are grouped by the subsystem or pathway that their identifiers have in BiGG, VMH, KEGG or MetaCyc, so a group may be only a fragment of its pathway.

1. L-Glutamate racemase, EC 5.1.1.3
   L-Glutamate <=> D-Glutamate  (cytosol)
   Genes: TBhypo3463_CDS_1416

2. UDP-N-acetylmuramoyl-L-alanine:D-glutamate ligase(ADP-forming), EC 6.3.2.9
   D-Glutamate + UDP-N-acetylmuramoyl-L-alanine => UDP-N-acetylmuramoyl-L-alanyl-D-glutamate  (cytosol)
   Genes: TBhypo3463_CDS_1401

3. UDP-N-acetylmuramate:L-alanine ligase (ADP-forming), EC 6.3.2.8
   L-Alanine + UDP-MurNAc => UDP-N-acetylmuramoyl-L-alanine  (cytosol)
   Genes: TBhypo3463_CDS_1404 or TBhypo3463_CDS_2272

Genes: TBhypo3463_CDS_1416, TBhypo3463_CDS_1404, TBhypo3463_CDS_2272, TBhypo3463_CDS_1401

Subsystem: D-Glutamine and D-glutamate metabolism